Model Exported from COBRA Toolbox (bnsb-lab-iith/NAViFluX): Folate biosynthesis
Organism: an organism or community that the file does not name
23 reactions and 8 genes.

1. 2 NADP+ + Tetrahydrofolate <=> 2 NADPH + Folate + 2 H+
   2 NADP+ + Tetrahydrofolate <=> 2 NADPH + 2 H+ + Folate  (cytosol)
   Genes: CNAG_04764

2. NAD+ + Dihydrofolate <=> NADH + Folate + H+
   NAD+ + Dihydrofolate <=> NADH + H+ + Folate  (cytosol)
   Genes: CNAG_04764

3. 2 NAD+ + Tetrahydrofolate <=> 2 NADH + Folate + 2 H+
   2 NAD+ + Tetrahydrofolate <=> 2 NADH + 2 H+ + Folate  (cytosol)
   Genes: CNAG_04764

4. NADP+ + Dihydrofolate <=> NADPH + Folate + H+
   NADP+ + Dihydrofolate <=> NADPH + H+ + Folate  (cytosol)
   Genes: CNAG_04764

5. 4a-Hydroxytetrahydrobiopterin <=> H2O + Dihydrobiopterin
   4a-Hydroxytetrahydrobiopterin <=> H2O + Dihydrobiopterin  (cytosol)
   Genes: CNAG_07441

6. Chorismate + L-Glutamine => 4-Amino-4-deoxychorismate + L-Glutamate
   L-Glutamine + Chorismate => L-Glutamate + 4-Amino-4-deoxychorismate  (cytosol)
   Genes: CNAG_00590

7. ATP + L-Glutamate + Dihydropteroate => Orthophosphate + ADP + Dihydrofolate
   ATP + L-Glutamate + Dihydropteroate => ADP + Orthophosphate + Dihydrofolate  (cytosol)
   Genes: CNAG_05621

8. NADP+ + Tetrahydrofolate <=> NADPH + H+ + Dihydrofolate
   NADP+ + Tetrahydrofolate <=> NADPH + H+ + Dihydrofolate  (cytosol)
   Genes: CNAG_04764

9. NAD+ + Tetrahydrofolate <=> NADH + H+ + Dihydrofolate
   NAD+ + Tetrahydrofolate <=> NADH + H+ + Dihydrofolate  (cytosol)
   Genes: CNAG_04764

10. ATP + L-Glutamate + Tetrahydrofolate => Orthophosphate + ADP + THF-L-glutamate
   ATP + L-Glutamate + Tetrahydrofolate => ADP + Orthophosphate + THF-L-glutamate  (cytosol)
   Genes: CNAG_02870

11. 4-Amino-4-deoxychorismate => 4-Aminobenzoate + Pyruvate
   4-Amino-4-deoxychorismate => Pyruvate + 4-Aminobenzoate  (cytosol)

12. 6-Hydroxymethyl-7,8-dihydropterin diphosphate + 4-Aminobenzoate => Diphosphate + Dihydropteroate
   4-Aminobenzoate + 6-Hydroxymethyl-7,8-dihydropterin diphosphate => Diphosphate + Dihydropteroate  (cytosol)
   Genes: CNAG_02786

13. 6-(Hydroxymethyl)-7,8-dihydropterin + 4-Aminobenzoate <=> Dihydropteroate + H2O
   4-Aminobenzoate + 6-(Hydroxymethyl)-7,8-dihydropterin <=> H2O + Dihydropteroate  (cytosol)
   Genes: CNAG_02786

14. GTP + 4 H2O => Formate + 2,5-Diamino-6-(5-phospho-D-ribosylamino)pyrimidin-4(3H)-one + 2 Orthophosphate
   4 H2O + GTP => 2 Orthophosphate + Formate + 2,5-Diamino-6-(5-phospho-D-ribosylamino)pyrimidin-4(3H)-one  (cytosol)
   Genes: CNAG_00569

15. Formamidopyrimidine nucleoside triphosphate + H2O <=> 2,5-Diaminopyrimidine nucleoside triphosphate + Formate
   H2O + Formamidopyrimidine nucleoside triphosphate <=> Formate + 2,5-Diaminopyrimidine nucleoside triphosphate  (cytosol)
   Genes: CNAG_04010

16. 2,5-Diaminopyrimidine nucleoside triphosphate <=> 2,5-Diamino-6-(5'-triphosphoryl-3',4'-trihydroxy-2'-oxopentyl)-amino-4-oxopyrimidine
   2,5-Diaminopyrimidine nucleoside triphosphate <=> 2,5-Diamino-6-(5'-triphosphoryl-3',4'-trihydroxy-2'-oxopentyl)-amino-4-oxopyrimidine  (cytosol)
   Genes: CNAG_04010

17. 2,5-Diamino-6-(5'-triphosphoryl-3',4'-trihydroxy-2'-oxopentyl)-amino-4-oxopyrimidine => 7,8-Dihydroneopterin 3'-triphosphate + H2O
   2,5-Diamino-6-(5'-triphosphoryl-3',4'-trihydroxy-2'-oxopentyl)-amino-4-oxopyrimidine => H2O + 7,8-Dihydroneopterin 3'-triphosphate  (cytosol)
   Genes: CNAG_04010

18. 3 H2O + 7,8-Dihydroneopterin 3'-triphosphate => 3 Orthophosphate + 7,8-Dihydroneopterin
   3 H2O + 7,8-Dihydroneopterin 3'-triphosphate => 3 Orthophosphate + 7,8-Dihydroneopterin  (cytosol)

19. 7,8-Dihydroneopterin <=> Glycolaldehyde + 6-(Hydroxymethyl)-7,8-dihydropterin
   7,8-Dihydroneopterin <=> Glycolaldehyde + 6-(Hydroxymethyl)-7,8-dihydropterin  (cytosol)
   Genes: CNAG_02786

20. ATP + 6-(Hydroxymethyl)-7,8-dihydropterin <=> AMP + 6-Hydroxymethyl-7,8-dihydropterin diphosphate
   ATP + 6-(Hydroxymethyl)-7,8-dihydropterin <=> AMP + 6-Hydroxymethyl-7,8-dihydropterin diphosphate  (cytosol)
   Genes: CNAG_02786

21. GTP + H2O => Formamidopyrimidine nucleoside triphosphate
   H2O + GTP => Formamidopyrimidine nucleoside triphosphate  (cytosol)
   Genes: CNAG_04010

22. Tetrahydrobiopterin + NADP+ <=> 7,8-Dihydrobiopterin + NADPH + H+
   NADP+ + Tetrahydrobiopterin <=> NADPH + H+ + 7,8-Dihydrobiopterin  (cytosol)

23. ATP + L-Glutamate + Dihydropteroate => Orthophosphate + ADP + Dihydrofolate
   ATP + L-Glutamate + Dihydropteroate => ADP + Orthophosphate + Dihydrofolate  (unknownCompartment3)
   Genes: CNAG_02870